Terpenoid backbone biosynthesis in Escherichia coli 2866550
Subsystem of AGORA2 Escherichia coli 2866550, a genome-scale metabolic model of Escherichia coli 2866550, version 2.01. It holds 20 reactions and 16 genes.

- Glyceraldehyde 3-phosphate + proton + Pyruvate => Carbon dioxide + 1-deoxy-D-xylulose 5-phosphate in the cytosol. 1-deoxy-D-xylulose 5-phosphate synthase (EC 4.1.3.37), encoded by 1116029.3.603.peg.
- 1-deoxy-D-xylulose 5-phosphate + proton + Nicotinamide adenine dinucleotide phosphate - reduced <=> 2-C-methyl-D-erythritol 4-phosphate + Nicotinamide adenine dinucleotide phosphate in the cytosol. 1-deoxy-D-xylulose reductoisomerase, reversible (EC 1.1.1.267), encoded by EC2866550_RS22135 or WP_001708659.1.
- 2-C-methyl-D-erythritol 4-phosphate + CTP + proton => 4-(cytidine 5-diphospho)-2-C-methyl-D-erythritol + Diphosphate in the cytosol. 2-C-methyl-D-erythritol 4-phosphate cytidylyltransferase (EC 2.7.7.60), encoded by EC2866550_RS08305 or WP_000246138.1.
- 4-(cytidine 5-diphospho)-2-C-methyl-D-erythritol + ATP => 2-phospho-4-(cytidine 5-diphospho)-2-C-methyl-D-erythritol + ADP + proton in the cytosol. 4-(cytidine 5-diphospho)-2-C-methyl-D-erythritol kinase (EC 2.7.1.148), encoded by EC2866550_RS16750.
- 2-phospho-4-(cytidine 5-diphospho)-2-C-methyl-D-erythritol => 2-C-methyl-D-erythritol 2,4-cyclodiphosphate + CMP in the cytosol. 2-C-methyl-D-erythritol 2,4-cyclodiphosphate synthase (EC 4.6.1.12), encoded by WP_001219242.1 or EC2866550_RS08310.
- 2-C-methyl-D-erythritol 2,4-cyclodiphosphate + Nicotinamide adenine dinucleotide - reduced => 1-hydroxy-2-methyl-2-(E)-butenyl 4-diphosphate + Water + Nicotinamide adenine dinucleotide in the cytosol. 2C-methyl-D-erythritol 2,4 cyclodiphosphate dehydratase (EC 1.17.7.1), encoded by EC2866550_RS09500.
- 1-hydroxy-2-methyl-2-(E)-butenyl 4-diphosphate + proton + Nicotinamide adenine dinucleotide - reduced => Dimethylallyl diphosphate + Water + Nicotinamide adenine dinucleotide in the cytosol. 1-hydroxy-2-methyl-2-(E)-butenyl 4-diphosphate reductase (dmpp) (EC 1.17.1.2), encoded by EC2866550_RS22825 or WP_001166395.1.
- Aspulvinone E + 2 Dimethylallyl diphosphate <=> Aspulvinone H + 2 Diphosphate in the cytosol. Dimethylallyl-diphosphate:aspulvinone-E dimethylallyltransferase, encoded by EC2866550_RS01950.
- 1-hydroxy-2-methyl-2-(E)-butenyl 4-diphosphate + proton + Nicotinamide adenine dinucleotide phosphate - reduced <=> Dimethylallyl diphosphate + Water + Nicotinamide adenine dinucleotide phosphate in the cytosol. 4-hydroxy-3-methylbut-2-enyl diphosphate reductase (NADP), reversible (EC 1.17.1.2), encoded by WP_001166395.1 or EC2866550_RS22825.
- Dimethylallyl diphosphate + Leachianone G <=> Diphosphate + Sophoraflavanone G in the cytosol. dimethylallyl-diphosphate:leachianone-G 2-dimethylallyltransferase, encoded by EC2866550_RS01215.
- Dimethylallyl diphosphate + Naringenin <=> Flavaprenin + Diphosphate in the cytosol. dimethylallyl-diphosphate:naringenin 8-dimethylallyltransferase, encoded by EC2866550_RS02465.
- 1-hydroxy-2-methyl-2-(E)-butenyl 4-diphosphate + proton + Nicotinamide adenine dinucleotide - reduced => Water + Isopentenyl diphosphate + Nicotinamide adenine dinucleotide in the cytosol. 1-hydroxy-2-methyl-2-(E)-butenyl 4-diphosphate reductase (ipdp) (EC 1.17.1.2), encoded by WP_001166395.1 or EC2866550_RS22825.
- 2-trans,6-trans,10-trans-geranylgeranyl diphosphate(3-) + Isopentenyl diphosphate => all-trans-Pentaprenyl diphosphate + Diphosphate in the cytosol. geranylgeranyltranstransferase (EC 2.5.1.81), encoded by EC2866550_RS05960.
- Isopentenyl diphosphate + all-trans-Pentaprenyl diphosphate => all-trans-Hexaprenyl diphosphate + Diphosphate in the cytosol. trans-pentaprenyltranstransferase (EC 2.5.1.90), encoded by EC2866550_RS05960.
- all-trans-Hexaprenyl diphosphate + Isopentenyl diphosphate => all-trans-Heptaprenyl diphosphate + Diphosphate in the cytosol. trans-hexaprenyltranstransferase (EC 2.5.1.30), encoded by EC2866550_RS05960.
- all-trans-Heptaprenyl diphosphate + Isopentenyl diphosphate => all-trans-Octaprenyl diphosphate + Diphosphate in the cytosol. all-trans-Heptaprenyltransferase (EC 2.5.1.90), encoded by EC2866550_RS05960.
- Farnesyl diphosphate + 4 Isopentenyl diphosphate => all-trans-Heptaprenyl diphosphate + 4 Diphosphate in the cytosol. prenyl transferase (EC 2.5.1.30), no gene assigned.
- 1-hydroxy-2-methyl-2-(E)-butenyl 4-diphosphate + proton + Nicotinamide adenine dinucleotide phosphate - reduced => Water + Isopentenyl diphosphate + Nicotinamide adenine dinucleotide phosphate in the cytosol. isopentenyl-diphosphateNAD(P)+ oxidoreductase (EC 1.17.1.2), encoded by WP_001166395.1 or EC2866550_RS22825.
- Water + O2 + Prenyl-L-cysteine => L-cysteine + Hydrogen peroxide + Prenal in the cytosol. S-prenyl-L-cysteine:oxygen oxidoreductase, encoded by WP_001463874.1.
- 4-hydroxybenzoate + all-trans-Nonaprenyl diphosphate; solanesyl diphosphate <=> Nonaprenyl-4-hydroxybenzoate + Diphosphate in the cytosol. solanesyl-diphosphate:4-hydroxybenzoate nonaprenyltransferase, encoded by EC2866550_RS01950.

Genes: EC2866550_RS16750, EC2866550_RS01950, EC2866550_RS22825, WP_001166395.1, EC2866550_RS22135, WP_001708659.1, 1116029.3.603.peg, EC2866550_RS05960, EC2866550_RS01215, EC2866550_RS09500, WP_001219242.1, EC2866550_RS08310, EC2866550_RS08305, WP_000246138.1, EC2866550_RS02465, WP_001463874.1